Metabolic pathways - Flavobacterium johnsoniae UW101 (part 2 of 7)
KEGG pathway fjo01100
Organism: Flavobacterium johnsoniae UW101 (Prokaryotes > Bacteria > Bacteroidota > Flavobacterium)
Derived from the reference map by orthology, which does not show that the pathway is active here.

## Deoxyribonucleotide biosynthesis, ADP/GDP/CDP/UDP => dATP/dGTP/dCTP/dUTP (module M00053, complete in this genome)
7) New starting compound: UDP <=> dUDP. dUDP + Thioredoxin disulfide + H2O <=> Thioredoxin + UDP (R02018, EC 1.17.4.1). Catalysed by ribonucleoside-diphosphate reductase alpha chain: Fjoh_0521, Fjoh_4065; ribonucleoside-diphosphate reductase beta chain: Fjoh_0522, Fjoh_4066.
8) dUDP <=> dUTP. ATP + dUDP <=> ADP + dUTP (R02331, EC 2.7.4.6). Catalysed by nucleoside-diphosphate kinase: Fjoh_4976.

## Gluconeogenesis, oxaloacetate => fructose-6P (module M00003, complete in this genome)
1) Oxaloacetate <=> Phosphoenolpyruvate. ATP + Oxaloacetate <=> ADP + Phosphoenolpyruvate + CO2 (R00341, EC 4.1.1.49). Catalysed by phosphoenolpyruvate carboxykinase (ATP): Fjoh_1366.
2) Phosphoenolpyruvate <=> 2-Phospho-D-glycerate. 2-Phospho-D-glycerate <=> Phosphoenolpyruvate + H2O (R00658, EC 4.2.1.11). Catalysed by enolase 1/2/3: Fjoh_0368.
3) 2-Phospho-D-glycerate <=> 3-Phospho-D-glycerate (R01518, EC 5.4.2.12). Catalysed by 2,3-bisphosphoglycerate-independent phosphoglycerate mutase: Fjoh_1764.
4) 3-Phospho-D-glycerate <=> 3-Phospho-D-glyceroyl phosphate. ATP + 3-Phospho-D-glycerate <=> ADP + 3-Phospho-D-glyceroyl phosphate (R01512, EC 2.7.2.3). Catalysed by phosphoglycerate kinase: pgk (Fjoh_0977).
5) 3-Phospho-D-glyceroyl phosphate <=> D-Glyceraldehyde 3-phosphate. D-Glyceraldehyde 3-phosphate + Orthophosphate + NAD+ <=> 3-Phospho-D-glyceroyl phosphate + NADH + H+ (R01061, EC 1.2.1.12). Catalysed by glyceraldehyde 3-phosphate dehydrogenase (phosphorylating): Fjoh_0020, Fjoh_0228, Fjoh_4590.
6) D-Glyceraldehyde 3-phosphate <=> Glycerone phosphate (R01015, EC 5.3.1.1). Catalysed by triosephosphate isomerase (TIM): Fjoh_3504.
7) Glycerone phosphate + D-Glyceraldehyde 3-phosphate <=> D-Fructose 1,6-bisphosphate. D-Fructose 1,6-bisphosphate <=> Glycerone phosphate + D-Glyceraldehyde 3-phosphate (R01068, EC 4.1.2.13). Catalysed by fructose-bisphosphate aldolase, class I: Fjoh_0953; fructose-bisphosphate aldolase, class II: Fjoh_1463.
8) D-Fructose 1,6-bisphosphate <=> D-Fructose 6-phosphate. D-Fructose 1,6-bisphosphate + H2O <=> D-Fructose 6-phosphate + Orthophosphate (R00762, EC 3.1.3.11). Catalysed by fructose-1,6-bisphosphatase I: Fjoh_0533.

## Tryptophan biosynthesis, chorismate => tryptophan (module M00023, complete in this genome)
1) Chorismate <=> Anthranilate. Chorismate + Ammonia <=> Anthranilate + Pyruvate + H2O (R00985, EC 4.1.3.27). Catalysed by anthranilate synthase component I: Fjoh_4890; anthranilate synthase component II: Fjoh_4892. Alternatively: Chorismate + L-Glutamine <=> Anthranilate + Pyruvate + L-Glutamate (R00986, EC 4.1.3.27). Catalysed by anthranilate synthase component I: Fjoh_4890; anthranilate synthase component II: Fjoh_4892.
2) Anthranilate <=> N-(5-Phospho-D-ribosyl)anthranilate. N-(5-Phospho-D-ribosyl)anthranilate + Diphosphate <=> Anthranilate + 5-Phospho-alpha-D-ribose 1-diphosphate (R01073, EC 2.4.2.18). Catalysed by anthranilate phosphoribosyltransferase: Fjoh_4893.
3) N-(5-Phospho-D-ribosyl)anthranilate <=> 1-(2-Carboxyphenylamino)-1-deoxy-D-ribulose 5-phosphate (R03509, EC 5.3.1.24). Catalysed by phosphoribosylanthranilate isomerase: Fjoh_4895.
4) 1-(2-Carboxyphenylamino)-1-deoxy-D-ribulose 5-phosphate <=> Indoleglycerol phosphate. 1-(2-Carboxyphenylamino)-1-deoxy-D-ribulose 5-phosphate <=> Indoleglycerol phosphate + CO2 + H2O (R03508, EC 4.1.1.48). Catalysed by indole-3-glycerol phosphate synthase: Fjoh_4894.
5) Indoleglycerol phosphate <=> L-Tryptophan. L-Serine + Indoleglycerol phosphate <=> L-Tryptophan + D-Glyceraldehyde 3-phosphate + H2O (R02722, EC 4.2.1.20). Catalysed by tryptophan synthase alpha chain: trpA (Fjoh_4899); tryptophan synthase beta chain: Fjoh_4896.

## Glyoxylate cycle (module M00012, complete in this genome)
1) Acetyl-CoA + Oxaloacetate <=> Citrate. Reaction R00351 (Fjoh_0367), as in step 1 of module M00009.
2) Citrate <=> cis-Aconitate. Reaction R01325 (Fjoh_1952, Fjoh_1951), as in step 2 of module M00009.
3) cis-Aconitate <=> Isocitrate. Reaction R01900 (Fjoh_1952, Fjoh_1951), as in step 2 of module M00009.
4) Isocitrate <=> Glyoxylate. Isocitrate <=> Succinate + Glyoxylate (R00479, EC 4.1.3.1). Catalysed by isocitrate/methylisocitrate lyase: Fjoh_1739.
5) Acetyl-CoA + Glyoxylate <=> (S)-Malate. (S)-Malate + CoA <=> Acetyl-CoA + H2O + Glyoxylate (R00472, EC 2.3.3.9). Catalysed by malate synthase: Fjoh_1738.
6) (S)-Malate <=> Oxaloacetate. Reaction R00342 (Fjoh_2255), as in step 10 of module M00009.

## Threonine biosynthesis, aspartate => homoserine => threonine (module M00018, complete in this genome)
1) L-Aspartate <=> 4-Phospho-L-aspartate. Reaction R00480 (Fjoh_0535, Fjoh_1492, Fjoh_1494, Fjoh_2575), as in step 1 of module M00527.
2) 4-Phospho-L-aspartate <=> L-Aspartate 4-semialdehyde. Reaction R02291 (Fjoh_1320), as in step 2 of module M00527.
3) L-Aspartate 4-semialdehyde <=> L-Homoserine. L-Homoserine + NAD+ <=> L-Aspartate 4-semialdehyde + NADH + H+ (R01773, EC 1.1.1.3). Catalysed by bifunctional aspartokinase / homoserine dehydrogenase 1: Fjoh_1492, Fjoh_1494, Fjoh_2575. Alternatively: L-Homoserine + NADP+ <=> L-Aspartate 4-semialdehyde + NADPH + H+ (R01775, EC 1.1.1.3). Catalysed by bifunctional aspartokinase / homoserine dehydrogenase 1: Fjoh_1492, Fjoh_1494, Fjoh_2575.
4) L-Homoserine <=> O-Phospho-L-homoserine. ATP + L-Homoserine <=> ADP + O-Phospho-L-homoserine (R01771, EC 2.7.1.39). Catalysed by homoserine kinase: Fjoh_2574.
5) O-Phospho-L-homoserine <=> L-Threonine. O-Phospho-L-homoserine + H2O <=> L-Threonine + Orthophosphate (R01466, EC 4.2.3.1). Catalysed by threonine synthase: Fjoh_2573.

## Lycopene biosynthesis, geranylgeranyl-PP => lycopene (module M00097, complete in this genome)
1) Geranylgeranyl diphosphate <=> Prephytoene diphosphate. 2 Geranylgeranyl diphosphate <=> Diphosphate + Prephytoene diphosphate (R02065, EC 2.5.1.32). Catalysed by 15-cis-phytoene synthase: Fjoh_0058.
2) Prephytoene diphosphate <=> 15-cis-Phytoene. Prephytoene diphosphate <=> Diphosphate + 15-cis-Phytoene (R04218, EC 2.5.1.32). Catalysed by 15-cis-phytoene synthase: Fjoh_0058.
3) 15-cis-Phytoene <=> 15,9'-dicis-Phytofluene. Reaction R09653. No gene is listed for this step.
4) 15,9'-dicis-Phytofluene <=> 9,15,9'-tricis-zeta-Carotene. Reaction R09654. No gene is listed for this step.
5) 9,15,9'-tricis-zeta-Carotene <=> 9,9'-dicis-zeta-Carotene. Reaction R09655. No gene is listed for this step.
6) 9,9'-dicis-zeta-Carotene <=> 7,9,9'-tricis-Neurosporene. Reaction R09656. No gene is listed for this step.
7) 7,9,9'-tricis-Neurosporene <=> 7,9,7',9'-tetracis-Lycopene. Reaction R09658. No gene is listed for this step.
8) 7,9,7',9'-tetracis-Lycopene <=> Lycopene. Reaction R07512. No gene is listed for this step.
9) From the product of step 2: 15-cis-Phytoene <=> all-trans-Phytofluene. 15-cis-Phytoene + Acceptor <=> all-trans-Phytofluene + Reduced acceptor (R09692, EC 1.3.99.28, 1.3.99.29, 1.3.99.31). Catalysed by phytoene desaturase: Fjoh_0057.
10) all-trans-Phytofluene <=> all-trans-zeta-Carotene. all-trans-Phytofluene + Acceptor <=> all-trans-zeta-Carotene + Reduced acceptor (R04787, EC 1.3.99.28, 1.3.99.29, 1.3.99.31). Catalysed by phytoene desaturase: Fjoh_0057.
11) all-trans-zeta-Carotene <=> all-trans-Neurosporene. all-trans-zeta-Carotene + Reduced acceptor + Oxygen <=> all-trans-Neurosporene + 2 H2O + Acceptor (R04798, EC 1.3.99.26, 1.3.99.28, 1.3.99.31). Catalysed by phytoene desaturase: Fjoh_0057.
12) all-trans-Neurosporene <=> Lycopene. all-trans-Neurosporene + Reduced acceptor + Oxygen <=> Lycopene + Acceptor + 2 H2O (R04800, EC 1.3.99.26, 1.3.99.31). Catalysed by phytoene desaturase: Fjoh_0057.

## Guanine ribonucleotide biosynthesis, IMP => GDP,GTP (module M00050, complete in this genome)
1) IMP <=> Xanthosine 5'-phosphate. IMP + NAD+ + H2O <=> Xanthosine 5'-phosphate + NADH + H+ (R01130, EC 1.1.1.205). Catalysed by IMP dehydrogenase: Fjoh_2217.
2) Xanthosine 5'-phosphate <=> GMP. ATP + Xanthosine 5'-phosphate + Ammonia <=> AMP + Diphosphate + GMP (R01230, EC 6.3.5.2). Catalysed by GMP synthase (glutamine-hydrolysing): guaA (Fjoh_2377). Alternatively: ATP + Xanthosine 5'-phosphate + L-Glutamine + H2O <=> AMP + Diphosphate + GMP + L-Glutamate (R01231, EC 6.3.5.2). Catalysed by GMP synthase (glutamine-hydrolysing): guaA.
3) GMP <=> GDP. ATP + GMP <=> ADP + GDP (R00332, EC 2.7.4.8). Catalysed by guanylate kinase: Fjoh_0742.
4) GDP <=> GTP. ATP + GDP <=> ADP + GTP (R00330, EC 2.7.4.6). Catalysed by nucleoside-diphosphate kinase: Fjoh_4976.

## Pyrimidine ribonucleotide biosynthesis, UMP => UDP/UTP,CDP/CTP (module M00052, complete in this genome)
1) UMP <=> UDP. ATP + UMP <=> ADP + UDP (R00158, EC 2.7.4.22). Catalysed by uridylate kinase: Fjoh_0574.
2) UDP <=> UTP. ATP + UDP <=> ADP + UTP (R00156, EC 2.7.4.6). Catalysed by nucleoside-diphosphate kinase: Fjoh_4976.
3) UTP <=> CTP. ATP + UTP + Ammonia <=> ADP + Orthophosphate + CTP (R00571, EC 6.3.4.2). Catalysed by CTP synthase: Fjoh_2383. Alternatively: ATP + UTP + L-Glutamine + H2O <=> ADP + Orthophosphate + CTP + L-Glutamate (R00573, EC 6.3.4.2). Catalysed by CTP synthase: Fjoh_2383.
4) CTP <=> CDP. ATP + CDP <=> ADP + CTP (R00570, EC 2.7.4.6). Catalysed by nucleoside-diphosphate kinase: Fjoh_4976.

## NAD biosynthesis, aspartate => quinolinate => NAD (module M00115, complete in this genome)
1) L-Aspartate <=> Iminoaspartate. L-Aspartate + Oxygen <=> Iminoaspartate + Hydrogen peroxide (R00481, EC 1.4.3.16). Catalysed by L-aspartate oxidase: Fjoh_4056.
2) Iminoaspartate <=> Quinolinate. Quinolinate + 2 H2O + Orthophosphate <=> Iminoaspartate + Glycerone phosphate (R04292, EC 2.5.1.72). Catalysed by quinolinate synthase: Fjoh_4055.
3) Quinolinate <=> Nicotinate D-ribonucleotide. Nicotinate D-ribonucleotide + Diphosphate + CO2 <=> Quinolinate + 5-Phospho-alpha-D-ribose 1-diphosphate (R03348, EC 2.4.2.19). Catalysed by nicotinate-nucleotide pyrophosphorylase (carboxylating): Fjoh_3488.
4) Nicotinate D-ribonucleotide <=> Deamino-NAD+. ATP + Nicotinate D-ribonucleotide <=> Diphosphate + Deamino-NAD+ (R03005, EC 2.7.7.18). Catalysed by nicotinate-nucleotide adenylyltransferase: nadD (Fjoh_0744).
5) Deamino-NAD+ <=> NAD+. ATP + Deamino-NAD+ + Ammonia <=> AMP + Diphosphate + NAD+ (R00189, EC 6.3.1.5). Catalysed by NAD+ synthase: Fjoh_1792.

## Coenzyme A biosynthesis, pantothenate => CoA (module M00120, complete in this genome)
1) Pantothenate <=> D-4'-Phosphopantothenate. ATP + Pantothenate <=> ADP + D-4'-Phosphopantothenate (R03018, EC 2.7.1.33). Catalysed by type III pantothenate kinase: Fjoh_1411.
2) D-4'-Phosphopantothenate <=> (R)-4'-Phosphopantothenoyl-L-cysteine. CTP + D-4'-Phosphopantothenate + L-Cysteine <=> CMP + Diphosphate + (R)-4'-Phosphopantothenoyl-L-cysteine (R04231, EC 6.3.2.5). Catalysed by phosphopantothenoylcysteine decarboxylase / phosphopantothenate---cysteine ligase: Fjoh_3467.
3) (R)-4'-Phosphopantothenoyl-L-cysteine <=> Pantetheine 4'-phosphate. (R)-4'-Phosphopantothenoyl-L-cysteine <=> Pantetheine 4'-phosphate + CO2 (R03269, EC 4.1.1.36). Catalysed by phosphopantothenoylcysteine decarboxylase / phosphopantothenate---cysteine ligase: Fjoh_3467.
4) Pantetheine 4'-phosphate <=> Dephospho-CoA. ATP + Pantetheine 4'-phosphate <=> Diphosphate + Dephospho-CoA (R03035, EC 2.7.7.3). Catalysed by pantetheine-phosphate adenylyltransferase: Fjoh_2616.
5) Dephospho-CoA <=> CoA. ATP + Dephospho-CoA <=> ADP + CoA (R00130, EC 2.7.1.24). Catalysed by dephospho-CoA kinase: Fjoh_3462.

## Biotin biosynthesis, pimeloyl-ACP/CoA => biotin (module M00123, complete in this genome)
1) Pimeloyl-[acyl-carrier protein] <=> 8-Amino-7-oxononanoate. Pimeloyl-[acyl-carrier protein] + L-Alanine <=> 8-Amino-7-oxononanoate + Acyl-carrier protein + CO2 (R10124, EC 2.3.1.47). Catalysed by 8-amino-7-oxononanoate synthase: Fjoh_0814, Fjoh_2167.
2) New starting compound: Pimeloyl-CoA <=> 8-Amino-7-oxononanoate. Pimeloyl-CoA + L-Alanine <=> 8-Amino-7-oxononanoate + CoA + CO2 (R03210, EC 2.3.1.47). Catalysed by 8-amino-7-oxononanoate synthase: Fjoh_0814, Fjoh_2167.
3) 8-Amino-7-oxononanoate <=> 7,8-Diaminononanoate. S-Adenosyl-L-methionine + 8-Amino-7-oxononanoate <=> S-Adenosyl-4-methylthio-2-oxobutanoate + 7,8-Diaminononanoate (R03231, EC 2.6.1.62). Catalysed by adenosylmethionine---8-amino-7-oxononanoate aminotransferase: Fjoh_0810.
4) 7,8-Diaminononanoate <=> Dethiobiotin. ATP + 7,8-Diaminononanoate + CO2 <=> ADP + Orthophosphate + Dethiobiotin (R03182, EC 6.3.3.3). Catalysed by dethiobiotin synthetase: Fjoh_0811.
5) Dethiobiotin <=> Biotin. Dethiobiotin + Sulfur donor + 2 S-Adenosyl-L-methionine + 2 e- + 2 H+ <=> Biotin + 2 L-Methionine + 2 5'-Deoxyadenosine (R01078, EC 2.8.1.6). Catalysed by biotin synthase: Fjoh_0801.

## Assimilatory sulfate reduction, sulfate => H2S (module M00176, complete in this genome)
1) Sulfate <=> Adenylyl sulfate. ATP + Sulfate <=> Diphosphate + Adenylyl sulfate (R00529, EC 2.7.7.4). Catalysed by sulfate adenylyltransferase subunit 1: Fjoh_1503; sulfate adenylyltransferase subunit 2: Fjoh_1502.
2) Adenylyl sulfate <=> 3'-Phosphoadenylyl sulfate. ATP + Adenylyl sulfate <=> ADP + 3'-Phosphoadenylyl sulfate (R00509, EC 2.7.1.25). Catalysed by adenylylsulfate kinase: Fjoh_5012.
3) 3'-Phosphoadenylyl sulfate <=> Sulfite. Thioredoxin + 3'-Phosphoadenylyl sulfate <=> Thioredoxin disulfide + Sulfite + Adenosine 3',5'-bisphosphate (R02021, EC 1.8.4.8). Catalysed by phosphoadenosine phosphosulfate reductase: Fjoh_1501.
4) Sulfite <=> Hydrogen sulfide. Hydrogen sulfide + 3 NADP+ + 3 H2O <=> Sulfite + 3 NADPH + 3 H+ (R00858, EC 1.8.1.2). Catalysed by sulfite reductase (NADPH) flavoprotein alpha-component: Fjoh_4069. Alternatively: Hydrogen sulfide + 6 Oxidized ferredoxin + 3 H2O <=> Sulfite + 6 Reduced ferredoxin + 6 H+ (R00859, EC 1.8.7.1). Catalysed by sulfite reductase (ferredoxin): Fjoh_1504.

## Galacturonate degradation, bacteria, galacturonate => pyruvate + glyceraldehyde-3P (module M00631, complete in this genome)
1) D-Galacturonate <=> D-Tagaturonate (R01983, EC 5.3.1.12). Catalysed by glucuronate isomerase: Fjoh_4262.
2) D-Tagaturonate <=> D-Altronate. D-Altronate + NAD+ <=> D-Tagaturonate + NADH + H+ (R02555, EC 1.1.1.58). Catalysed by tagaturonate reductase: Fjoh_4259.
3) D-Altronate <=> 2-Dehydro-3-deoxy-D-gluconate. D-Altronate <=> 2-Dehydro-3-deoxy-D-gluconate + H2O (R01540, EC 4.2.1.7). Catalysed by altronate hydrolase: Fjoh_4258.
4) 2-Dehydro-3-deoxy-D-gluconate <=> 2-Dehydro-3-deoxy-6-phospho-D-gluconate. ATP + 2-Dehydro-3-deoxy-D-gluconate <=> ADP + 2-Dehydro-3-deoxy-6-phospho-D-gluconate (R01541, EC 2.7.1.45). Catalysed by 2-dehydro-3-deoxygluconokinase: Fjoh_0669, Fjoh_4261.
5) 2-Dehydro-3-deoxy-6-phospho-D-gluconate <=> Pyruvate + D-Glyceraldehyde 3-phosphate. 2-Dehydro-3-deoxy-6-phospho-D-gluconate <=> D-Glyceraldehyde 3-phosphate + Pyruvate (R05605, EC 4.1.2.14). Catalysed by 2-dehydro-3-deoxyphosphogluconate aldolase / (4S)-4-hydroxy-2-oxoglutarate aldolase: Fjoh_0670, Fjoh_4260.

## Methionine degradation (module M00035, complete in this genome)
1) L-Methionine <=> S-Adenosyl-L-methionine. Orthophosphate + Diphosphate + S-Adenosyl-L-methionine <=> ATP + L-Methionine + H2O (R00177, EC 2.5.1.6). Catalysed by S-adenosylmethionine synthetase: Fjoh_1489.
2) S-Adenosyl-L-methionine <=> S-Adenosyl-L-homocysteine. S-Adenosyl-L-methionine + DNA cytosine <=> S-Adenosyl-L-homocysteine + 5-Methylcytosine in DNA (R04858, EC 2.1.1.37). Catalysed by DNA (cytosine-5)-methyltransferase 1: Fjoh_0652, Fjoh_3546.
3) S-Adenosyl-L-homocysteine <=> L-Homocysteine. S-Adenosyl-L-homocysteine + H2O <=> Adenosine + L-Homocysteine (R00192, EC 3.13.2.1). Catalysed by adenosylhomocysteinase: Fjoh_1579.
4) L-Serine + L-Homocysteine <=> L-Cystathionine. L-Serine + L-Homocysteine <=> L-Cystathionine + H2O (R01290, EC 4.2.1.22). Catalysed by cystathionine beta-synthase: Fjoh_1927, Fjoh_2557.

## Adenine ribonucleotide biosynthesis, IMP => ADP,ATP (module M00049, complete in this genome)
1) IMP <=> N6-(1,2-Dicarboxyethyl)-AMP. GTP + IMP + L-Aspartate <=> GDP + Orthophosphate + N6-(1,2-Dicarboxyethyl)-AMP (R01135, EC 6.3.4.4). Catalysed by adenylosuccinate synthase: Fjoh_0751, Fjoh_2221.
2) N6-(1,2-Dicarboxyethyl)-AMP <=> AMP. N6-(1,2-Dicarboxyethyl)-AMP <=> Fumarate + AMP (R01083, EC 4.3.2.2). Catalysed by adenylosuccinate lyase: Fjoh_5015.
3) AMP <=> ADP. ATP + AMP <=> 2 ADP (R00127, EC 2.7.4.3). Catalysed by adenylate kinase: Fjoh_0420, Fjoh_3657.
4) ADP <=> ATP. ATP + NDP <=> ADP + Nucleoside triphosphate (R00331, EC 2.7.4.6). Catalysed by nucleoside-diphosphate kinase: Fjoh_4976.

## CMP-KDO biosynthesis, ribulose-5P => CMP-KDO (module M00063, complete in this genome)
1) D-Ribulose 5-phosphate <=> D-Arabinose 5-phosphate. D-Arabinose 5-phosphate <=> D-Ribulose 5-phosphate (R01530, EC 5.3.1.13). Catalysed by arabinose-5-phosphate isomerase: Fjoh_0282.
2) D-Arabinose 5-phosphate <=> 3-Deoxy-D-manno-octulosonate 8-phosphate. 3-Deoxy-D-manno-octulosonate 8-phosphate + Orthophosphate <=> Phosphoenolpyruvate + D-Arabinose 5-phosphate + H2O (R03254, EC 2.5.1.55). Catalysed by 2-dehydro-3-deoxyphosphooctonate aldolase (KDO 8-P synthase): Fjoh_3513.
3) 3-Deoxy-D-manno-octulosonate 8-phosphate <=> 3-Deoxy-D-manno-octulosonate. 3-Deoxy-D-manno-octulosonate 8-phosphate + H2O <=> 3-Deoxy-D-manno-octulosonate + Orthophosphate (R03350, EC 3.1.3.45). Catalysed by 3-deoxy-D-manno-octulosonate 8-phosphate phosphatase (KDO 8-P phosphatase): Fjoh_2953.
4) 3-Deoxy-D-manno-octulosonate <=> CMP-3-deoxy-D-manno-octulosonate. CTP + 3-Deoxy-D-manno-octulosonate <=> Diphosphate + CMP-3-deoxy-D-manno-octulosonate (R03351, EC 2.7.7.38). Catalysed by 3-deoxy-manno-octulosonate cytidylyltransferase (CMP-KDO synthetase): Fjoh_4513.

## Histidine degradation, histidine => N-formiminoglutamate => glutamate (module M00045, complete in this genome)
1) L-Histidine <=> Urocanate. L-Histidine <=> Urocanate + Ammonia (R01168, EC 4.3.1.3). Catalysed by histidine ammonia-lyase: Fjoh_1109, Fjoh_2576.
2) Urocanate <=> 4-Imidazolone-5-propanoate. 4-Imidazolone-5-propanoate <=> Urocanate + H2O (R02914, EC 4.2.1.49). Catalysed by urocanate hydratase: Fjoh_1908.
3) 4-Imidazolone-5-propanoate <=> N-Formimino-L-glutamate. 4-Imidazolone-5-propanoate + H2O <=> N-Formimino-L-glutamate (R02288, EC 3.5.2.7). Catalysed by imidazolonepropionase: Fjoh_4570.
4) N-Formimino-L-glutamate <=> N-Formyl-L-glutamate. Reaction R02286. No gene is listed for this step.
5) N-Formyl-L-glutamate <=> L-Glutamate. Reaction R00525. No gene is listed for this step.
Alternative to steps 4-5: N-Formimino-L-glutamate <=> L-Glutamate. N-Formimino-L-glutamate + H2O <=> L-Glutamate + Formamide (R02285, EC 3.5.3.8). Catalysed by formiminoglutamase: Fjoh_4572.

## Isoleucine biosynthesis, pyruvate => 2-oxobutanoate (module M00535, complete in this genome)
1) Pyruvate <=> (R)-2-Methylmalate. Acetyl-CoA + Pyruvate + H2O <=> (R)-2-Methylmalate + CoA (R07399, EC 2.3.3.21). Catalysed by (R)-citramalate synthase: Fjoh_1305.
2) (R)-2-Methylmalate <=> 2-Methylmaleate. (R)-2-Methylmalate <=> 2-Methylmaleate + H2O (R03896, EC 4.2.1.35). Catalysed by 3-isopropylmalate/(R)-2-methylmalate dehydratase large subunit: Fjoh_1307; 3-isopropylmalate/(R)-2-methylmalate dehydratase small subunit: Fjoh_1306.
3) 2-Methylmaleate <=> D-erythro-3-Methylmalate. 2-Methylmaleate + H2O <=> D-erythro-3-Methylmalate (R03898, EC 4.2.1.35). Catalysed by 3-isopropylmalate/(R)-2-methylmalate dehydratase large subunit: Fjoh_1307; 3-isopropylmalate/(R)-2-methylmalate dehydratase small subunit: Fjoh_1306.
4) D-erythro-3-Methylmalate <=> 2-Oxobutanoate. 2-Oxobutanoate + CO2 + NADH + H+ <=> D-erythro-3-Methylmalate + NAD+ (R00994, EC 1.1.1.85). Catalysed by 3-isopropylmalate dehydrogenase: Fjoh_1304, Fjoh_2864.

## Glycine cleavage system (module M00621, complete in this genome)
1) Glycine + Lipoylprotein <=> [Protein]-S8-aminomethyldihydrolipoyllysine + CO2 (R03425, EC 1.4.4.2). Catalysed by glycine cleavage system P protein (glycine dehydrogenase): Fjoh_0445.
2) [Protein]-S8-aminomethyldihydrolipoyllysine + Tetrahydrofolate <=> Dihydrolipoylprotein + 5,10-Methylenetetrahydrofolate + Ammonia (R04125, EC 2.1.2.10). Catalysed by glycine cleavage system T protein (aminomethyltransferase): Fjoh_2562, Fjoh_4451.
3) Dihydrolipoylprotein <=> Lipoylprotein. Dihydrolipoylprotein + NAD+ <=> Lipoylprotein + NADH + H+ (R03815, EC 1.8.1.4). Catalysed by dihydrolipoyl dehydrogenase: Fjoh_2133, Fjoh_4676.
4) From the substrate of step 2: Glycine + Tetrahydrofolate <=> Ammonia + 5,10-Methylenetetrahydrofolate. Glycine + Tetrahydrofolate + NAD+ <=> 5,10-Methylenetetrahydrofolate + Ammonia + CO2 + NADH + H+ (R01221, EC 1.4.1.27). Catalysed by glycine cleavage system P protein (glycine dehydrogenase): Fjoh_0445; dihydrolipoyl dehydrogenase: Fjoh_2133, Fjoh_4676; glycine cleavage system T protein (aminomethyltransferase): Fjoh_2562, Fjoh_4451; glycine cleavage system H protein: Fjoh_1654, Fjoh_4450, Fjoh_4452.

## Galactose degradation, Leloir pathway, galactose => alpha-D-glucose-1P (module M00632, complete in this genome)
1) D-Galactose <=> alpha-D-Galactose (R10619, EC 5.1.3.3). Catalysed by aldose 1-epimerase: Fjoh_1115, Fjoh_1122, Fjoh_2026.
2) alpha-D-Galactose <=> alpha-D-Galactose 1-phosphate. ATP + alpha-D-Galactose <=> ADP + alpha-D-Galactose 1-phosphate (R01092, EC 2.7.1.6). Catalysed by galactokinase: Fjoh_1114.
3) alpha-D-Galactose 1-phosphate + UDP-glucose <=> UDP-alpha-D-galactose + D-Glucose 1-phosphate. UDP-glucose + alpha-D-Galactose 1-phosphate <=> D-Glucose 1-phosphate + UDP-alpha-D-galactose (R00955, EC 2.7.7.12). Catalysed by UDPglucose--hexose-1-phosphate uridylyltransferase: Fjoh_1113.
4) UDP-alpha-D-galactose <=> UDP-glucose. UDP-glucose <=> UDP-alpha-D-galactose (R00291, EC 5.1.3.2). Catalysed by UDP-glucose 4-epimerase: Fjoh_1728.

## Leucine biosynthesis, 2-oxoisovalerate => 2-oxoisocaproate (module M00432, complete in this genome)
1) 3-Methyl-2-oxobutanoic acid + Acetyl-CoA <=> alpha-Isopropylmalate. alpha-Isopropylmalate + CoA <=> Acetyl-CoA + 3-Methyl-2-oxobutanoic acid + H2O (R01213, EC 2.3.3.13). Catalysed by 2-isopropylmalate synthase: Fjoh_2865.
2) alpha-Isopropylmalate => (2R,3S)-3-Isopropylmalate. alpha-Isopropylmalate <=> 2-Isopropylmaleate + H2O (R03968, EC 4.2.1.33). Catalysed by 3-isopropylmalate/(R)-2-methylmalate dehydratase large subunit: Fjoh_1307; 3-isopropylmalate/(R)-2-methylmalate dehydratase small subunit: Fjoh_1306. Then: (2R,3S)-3-Isopropylmalate <=> 2-Isopropylmaleate + H2O (R04001, EC 4.2.1.33). Catalysed by 3-isopropylmalate/(R)-2-methylmalate dehydratase large subunit: Fjoh_1307; 3-isopropylmalate/(R)-2-methylmalate dehydratase small subunit: Fjoh_1306.
3) (2R,3S)-3-Isopropylmalate <=> 4-Methyl-2-oxopentanoate. (2R,3S)-3-Isopropylmalate + NAD+ <=> (2S)-2-Isopropyl-3-oxosuccinate + NADH + H+ (R04426, EC 1.1.1.85). Catalysed by 3-isopropylmalate dehydrogenase: Fjoh_1304, Fjoh_2864. Then: 4-Methyl-2-oxopentanoate + CO2 <=> (2S)-2-Isopropyl-3-oxosuccinate (R01652). Non-enzymatic.

## Fatty acid biosynthesis, initiation (module M00082, complete in this genome)
1) Acetyl-CoA <=> Malonyl-CoA. ATP + Acetyl-CoA + HCO3- <=> ADP + Orthophosphate + Malonyl-CoA (R00742, EC 6.4.1.2). Catalysed by acetyl-CoA carboxylase, biotin carboxylase subunit: Fjoh_0644; acetyl-CoA carboxylase carboxyl transferase subunit alpha: Fjoh_0042; acetyl-CoA carboxylase carboxyl transferase subunit beta: Fjoh_1462; acetyl-CoA carboxylase biotin carboxyl carrier protein: Fjoh_0645.
2) Malonyl-CoA <=> Malonyl-[acyl-carrier protein]. Malonyl-CoA + Acyl-carrier protein <=> CoA + Malonyl-[acyl-carrier protein] (R01626, EC 2.3.1.39). Catalysed by [acyl-carrier-protein] S-malonyltransferase: Fjoh_1730.
3) From the substrate of step 1: Acetyl-CoA <=> Acetyl-[acyl-carrier protein]. Reaction R01624. No gene is listed for this step.
4) Acetyl-[acyl-carrier protein] + Malonyl-[acyl-carrier protein] <=> Acetoacetyl-[acp]. Reaction R04355 (Fjoh_1088, Fjoh_1093, Fjoh_1106, Fjoh_3810, Fjoh_1138, Fjoh_4313), as in step 1 of module M00083.
Alternative to steps 3-4: Acetyl-CoA + Malonyl-[acyl-carrier protein] <=> Acetoacetyl-[acp]. Acetyl-CoA + Malonyl-[acyl-carrier protein] <=> Acetoacetyl-[acp] + CoA + CO2 (R10707, EC 2.3.1.180). Catalysed by 3-oxoacyl-[acyl-carrier-protein] synthase III: Fjoh_0255, Fjoh_0446, Fjoh_0646, darB (Fjoh_1102), Fjoh_3231.

## dTDP-L-Rha biosynthesis, Glc-1P => dTDP-L-Rha (module M00793, complete in this genome)
1) D-Glucose 1-phosphate <=> dTDP-glucose. dTTP + D-Glucose 1-phosphate <=> Diphosphate + dTDP-glucose (R02328, EC 2.7.7.24). Catalysed by glucose-1-phosphate thymidylyltransferase: Fjoh_0331, Fjoh_1064.
2) dTDP-glucose <=> dTDP-4-oxo-6-deoxy-D-glucose. dTDP-glucose <=> dTDP-4-oxo-6-deoxy-D-glucose + H2O (R06513, EC 4.2.1.46). Catalysed by dTDP-glucose 4,6-dehydratase: Fjoh_0354, Fjoh_1037.
3) dTDP-4-oxo-6-deoxy-D-glucose <=> dTDP-4-dehydro-beta-L-rhamnose (R06514, EC 5.1.3.13). Catalysed by dTDP-4-dehydrorhamnose 3,5-epimerase: Fjoh_0333.
4) dTDP-4-dehydro-beta-L-rhamnose <=> dTDP-L-rhamnose. dTDP-L-rhamnose + NADP+ <=> dTDP-4-dehydro-beta-L-rhamnose + NADPH + H+ (R02777, EC 1.1.1.133). Catalysed by dTDP-4-dehydrorhamnose reductase: Fjoh_0332.

## Lipoic acid biosynthesis, plants and bacteria, octanoyl-ACP => dihydrolipoyl-E2/H (module M00881, complete in this genome)
1) Octanoyl-[acp] <=> [Lipoyl-carrier protein E2]-N6-octanoyl-L-lysine. Octanoyl-[acp] + Lipoyl-carrier protein E2 <=> [Lipoyl-carrier protein E2]-N6-octanoyl-L-lysine + Acyl-carrier protein (R12427, EC 2.3.1.181). Catalysed by lipoyl(octanoyl) transferase: Fjoh_1922.
2) [Lipoyl-carrier protein E2]-N6-octanoyl-L-lysine <=> Enzyme N6-(dihydrolipoyl)lysine. [Lipoyl-carrier protein E2]-N6-octanoyl-L-lysine + [Fe-S] cluster scaffold protein carrying a [4Fe-4S]2+ cluster + 2 S-Adenosyl-L-methionine + 2 Reduced [2Fe-2S] ferredoxin + 8 H+ <=> Enzyme N6-(dihydrolipoyl)lysine + [Fe-S] cluster scaffold protein + 2 Hydrogen sulfide + 4 Fe2+ + 2 L-Methionine + 2 5'-Deoxyadenosine + 2 Oxidized [2Fe-2S] ferredoxin (R12423, EC 2.8.1.8). Catalysed by lipoyl synthase: Fjoh_0227.
3) From the substrate of step 1: Octanoyl-[acp] <=> [Glycine cleavage system H]-N6-octanoyl-L-lysine. Octanoyl-[acp] + Glycine cleavage system H <=> [Glycine cleavage system H]-N6-octanoyl-L-lysine + Acyl-carrier protein (R12428, EC 2.3.1.181). Catalysed by lipoyl(octanoyl) transferase: Fjoh_1922.
4) [Glycine cleavage system H]-N6-octanoyl-L-lysine <=> Dihydrolipoylprotein. [Glycine cleavage system H]-N6-octanoyl-L-lysine + [Fe-S] cluster scaffold protein carrying a [4Fe-4S]2+ cluster + 2 S-Adenosyl-L-methionine + 2 Reduced [2Fe-2S] ferredoxin + 8 H+ <=> Dihydrolipoylprotein + [Fe-S] cluster scaffold protein + 2 Hydrogen sulfide + 4 Fe2+ + 2 L-Methionine + 2 5'-Deoxyadenosine + 2 Oxidized [2Fe-2S] ferredoxin (R12424, EC 2.8.1.8). Catalysed by lipoyl synthase: Fjoh_0227.

## Proline metabolism (module M00972, complete in this genome)
1) L-Ornithine <=> L-Glutamate 5-semialdehyde. L-Ornithine + 2-Oxoglutarate <=> L-Glutamate 5-semialdehyde + L-Glutamate (R00667, EC 2.6.1.13). Catalysed by ornithine--oxo-acid transaminase: Fjoh_4657.
2) L-Glutamate 5-semialdehyde <=> (S)-1-Pyrroline-5-carboxylate. L-Glutamate 5-semialdehyde <=> (S)-1-Pyrroline-5-carboxylate + H2O (R03314). Non-enzymatic.
3) (S)-1-Pyrroline-5-carboxylate <=> L-Proline. L-Proline + NAD+ <=> (S)-1-Pyrroline-5-carboxylate + NADH + H+ (R01248, EC 1.5.1.2). Catalysed by pyrroline-5-carboxylate reductase: Fjoh_0842. Alternatively: L-Proline + NADP+ <=> (S)-1-Pyrroline-5-carboxylate + NADPH + H+ (R01251, EC 1.5.1.2). Catalysed by pyrroline-5-carboxylate reductase: Fjoh_0842.
4) L-Proline <=> (S)-1-Pyrroline-5-carboxylate. L-Proline + Quinone <=> (S)-1-Pyrroline-5-carboxylate + Hydroquinone (R01253, EC 1.5.5.2). Catalysed by proline dehydrogenase: Fjoh_2814.

## UDP-GalNAcA biosynthesis, UDP-GlcNAc => UDP-GalNAcA (module M01036, complete in this genome)
1) UDP-N-acetyl-alpha-D-glucosamine <=> UDP-N-acetyl-2-amino-2-deoxy-D-glucuronate. UDP-N-acetyl-alpha-D-glucosamine + 2 NAD+ + H2O <=> UDP-N-acetyl-2-amino-2-deoxy-D-glucuronate + 2 NADH + 2 H+ (R00421, EC 1.1.1.136). Catalysed by UDP-N-acetyl-D-glucosamine/UDP-N-acetyl-D-galactosamine dehydrogenase: Fjoh_0356.
2) UDP-N-acetyl-2-amino-2-deoxy-D-glucuronate <=> UDP-N-acetyl-D-galactosaminuronic acid (R08706, EC 5.1.3.45). Catalysed by UDP-N-acetylglucosamine/UDP-N-acetyl-alpha-D-glucosaminouronate 4-epimerase: Fjoh_0359.
3) From the substrate of step 1: UDP-N-acetyl-alpha-D-glucosamine <=> UDP-N-acetyl-D-galactosamine (R00418, EC 5.1.3.7). Catalysed by UDP-N-acetylglucosamine/UDP-N-acetyl-alpha-D-glucosaminouronate 4-epimerase: Fjoh_0359.
4) UDP-N-acetyl-D-galactosamine <=> UDP-N-acetyl-D-galactosaminuronic acid. UDP-N-acetyl-D-galactosamine + 2 NAD+ + H2O <=> UDP-N-acetyl-D-galactosaminuronic acid + 2 NADH + 2 H+ (R06894, EC 1.1.1.-). Catalysed by UDP-N-acetyl-D-glucosamine/UDP-N-acetyl-D-galactosamine dehydrogenase: Fjoh_0356.

## Zeaxanthin biosynthesis, lycopene => beta-carotene => zeaxanthin (module M01045, complete in this genome)
1) Lycopene <=> gamma-Carotene (R05341, EC 5.5.1.19). Catalysed by lycopene beta-cyclase: Fjoh_0926.
2) gamma-Carotene <=> beta-Carotene (R03824, EC 5.5.1.19). Catalysed by lycopene beta-cyclase: Fjoh_0926.
3) beta-Carotene => beta-Cryptoxanthin. beta-Carotene + 2 Reduced ferredoxin + H+ + Oxygen <=> beta-Cryptoxanthin + 2 Oxidized ferredoxin + H2O (R07558, EC 1.14.15.24). Catalysed by beta-carotene 3-hydroxylase: Fjoh_0059.
4) beta-Cryptoxanthin => Zeaxanthin. beta-Cryptoxanthin + 2 Reduced ferredoxin + H+ + Oxygen <=> Zeaxanthin + 2 Oxidized ferredoxin + H2O (R07559, EC 1.14.15.24). Catalysed by beta-carotene 3-hydroxylase: Fjoh_0059.

## Serine biosynthesis, glycerate-3P => serine (module M00020, complete in this genome)
1) 3-Phospho-D-glycerate <=> 3-Phosphonooxypyruvate. 3-Phospho-D-glycerate + NAD+ <=> 3-Phosphonooxypyruvate + NADH + H+ (R01513, EC 1.1.1.95). Catalysed by D-3-phosphoglycerate dehydrogenase / 2-oxoglutarate reductase: Fjoh_0839, Fjoh_2461.
2) 3-Phosphonooxypyruvate <=> O-Phospho-L-serine. O-Phospho-L-serine + 2-Oxoglutarate <=> 3-Phosphonooxypyruvate + L-Glutamate (R04173, EC 2.6.1.52). Catalysed by phosphoserine aminotransferase: Fjoh_2462.
3) O-Phospho-L-serine <=> L-Serine. O-Phospho-L-serine + H2O <=> L-Serine + Orthophosphate (R00582, EC 3.1.3.3). Catalysed by phosphoserine phosphatase: Fjoh_1712.

## C10-C20 isoprenoid biosynthesis, bacteria (module M00364, complete in this genome)
1) Dimethylallyl diphosphate + Isopentenyl diphosphate <=> Geranyl diphosphate. Dimethylallyl diphosphate + Isopentenyl diphosphate <=> Diphosphate + Geranyl diphosphate (R01658, EC 2.5.1.1). Catalysed by geranylgeranyl diphosphate synthase, type II: Fjoh_1263.
2) Geranyl diphosphate + Isopentenyl diphosphate <=> trans,trans-Farnesyl diphosphate. Geranyl diphosphate + Isopentenyl diphosphate <=> Diphosphate + trans,trans-Farnesyl diphosphate (R02003, EC 2.5.1.10). Catalysed by geranylgeranyl diphosphate synthase, type II: Fjoh_1263.
3) trans,trans-Farnesyl diphosphate + Isopentenyl diphosphate <=> Geranylgeranyl diphosphate. trans,trans-Farnesyl diphosphate + Isopentenyl diphosphate <=> Diphosphate + Geranylgeranyl diphosphate (R02061, EC 2.5.1.29). Catalysed by geranylgeranyl diphosphate synthase, type II: Fjoh_1263.

## Proline biosynthesis, glutamate => proline (module M00015, complete in this genome)
1) L-Glutamate <=> L-Glutamyl 5-phosphate. ATP + L-Glutamate <=> ADP + L-Glutamyl 5-phosphate (R00239, EC 2.7.2.11). Catalysed by glutamate 5-kinase: Fjoh_3431.
2) L-Glutamyl 5-phosphate <=> L-Glutamate 5-semialdehyde. L-Glutamate 5-semialdehyde + Orthophosphate + NADP+ <=> L-Glutamyl 5-phosphate + NADPH + H+ (R03313, EC 1.2.1.41). Catalysed by glutamate-5-semialdehyde dehydrogenase: Fjoh_3432.
3) L-Glutamate 5-semialdehyde <=> (S)-1-Pyrroline-5-carboxylate. L-Glutamate 5-semialdehyde <=> (S)-1-Pyrroline-5-carboxylate + H2O (R03314). Non-enzymatic.
4) (S)-1-Pyrroline-5-carboxylate <=> L-Proline. Reaction R01251 (Fjoh_0842), as in step 3 of module M00972.

## Phosphatidylethanolamine (PE) biosynthesis, PA => PS => PE (module M00093, complete in this genome)
1) Phosphatidate <=> CDP-diacylglycerol. CTP + Phosphatidate <=> Diphosphate + CDP-diacylglycerol (R01799, EC 2.7.7.41). Catalysed by phosphatidate cytidylyltransferase: Fjoh_2598.
2) CDP-diacylglycerol <=> Phosphatidylserine. CDP-diacylglycerol + L-Serine <=> CMP + Phosphatidylserine (R01800, EC 2.7.8.8). Catalysed by CDP-diacylglycerol---serine O-phosphatidyltransferase: Fjoh_0287.
3) Phosphatidylserine <=> Phosphatidylethanolamine. Phosphatidylserine <=> Phosphatidylethanolamine + CO2 (R02055, EC 4.1.1.65). Catalysed by phosphatidylserine decarboxylase: Fjoh_2597, Fjoh_4108.

## Glycogen biosynthesis, glucose-1P => glycogen/starch (module M00854, complete in this genome)
1) D-Glucose 1-phosphate <=> UDP-glucose. Reaction R00289. No gene is listed for this step.
2) UDP-glucose <=> Amylose. Reaction R00292. No gene is listed for this step.
